One subsystem of AGORA2 Salmonella enterica subsp enterica serovar Newport str CVM 21538, a genome-scale metabolic model of Salmonella enterica subsp enterica serovar Newport str CVM 21538, version 2.01: 12 reactions and 13 genes.

reaction | equation | compartment | EC | gene rule | PMID
(S)-3-Hydroxybutanoyl-coa[c] 3-epimerase | (S)-3-hydroxybutanoyl-CoA(4-) ⇌ (R)-3-hydroxybutanoyl-CoA(4-) | cytosol | 5.1.2.3 | (SEEN538_RS23685 or SEEN538_RS07285) or (SEEN538_RS07285 or SEEN538_RS23685) | -
(R)-3-Hydroxybutanoate:NAD+ oxidoreductase | (R)-3-hydroxybutyrate + NAD+ ⇌ Acetoacetate + H+ + NADH | cytosol | 1.1.1.30 | SEEN538_RS04680 | -
Acetyl-CoA:acetoacetyl-CoA transferase, reversible | Acetoacetyl-CoA + Acetate ⇌ Acetoacetate + Acetyl-CoA | cytosol | 2.8.3.8 | SEEN538_RS12860 and SEEN538_RS12860 | -
acetyl-CoA: 4-hydroxybutanoate CoA transferase | 4-Hydroxybutanoate + Acetyl-CoA ⇌ 4-Hydroxybutyryl-CoA + Acetate | cytosol | 2.8.3.- | SEEN538_RS03500 | -
Acetyl-CoA:butyrate-CoA transferase, reversible | Acetate + Butanoyl-CoA ⇌ Acetyl-CoA + Butyrate | cytosol | 2.8.3.8 | SEEN538_RS12860 and SEEN538_RS12860 | -
Glutaconyl-1-CoA carboxy-lyase | Glutaconoyl-CoA ⇌ crotonoyl-CoA(4-) + CO2 | cytosol | - | WP_001180856.1 | -
acyl-CoA dehydrogenase (butanoyl-CoA) | crotonoyl-CoA(4-) + H+ + NADH ⇌ Butanoyl-CoA + NAD+ | cytosol | 1.3.8.1 | SEEN538_RS18570 | -
acyl-CoA dehydrogenase (butanoyl-CoA) | Butanoyl-CoA + FAD → crotonoyl-CoA(4-) + FADH2 | cytosol | - | WP_000118968.1 | -
glutaryl-CoA dehydrogenase | FAD + glutaryl-CoA(5-) + H+ → crotonoyl-CoA(4-) + CO2 + FADH2 | cytosol | 1.3.8.6 | - | -
Hydroxymethylglutaryl-CoA lyase | Hydroxymethylglutaryl-CoA → Acetoacetate + Acetyl-CoA | cytosol | 4.1.3.4 | SEEN538_RS03490 | -
succinate-semialdehyde dehydrogenase (NAD), reversible | H2O + NAD+ + Succinic semialdehyde ⇌ 2 H+ + NADH + Succinate | cytosol | 1.2.1.16, 1.2.1.24 | (SEEN538_RS20695 or SEEN538_RS11960) or WP_000158102.1 | -
succinate-semialdehyde dehydrogenase (NADP), reversible | H2O + NADP+ + Succinic semialdehyde ⇌ 2 H+ + NADPH + Succinate | cytosol | 1.2.1.16 | SEEN538_RS05385 or WP_000158102.1 | -

Genes: SEEN538_RS23685, SEEN538_RS07285, SEEN538_RS12860, SEEN538_RS03500, SEEN538_RS18570, WP_000118968.1, SEEN538_RS04680, WP_001180856.1, SEEN538_RS03490, SEEN538_RS20695, SEEN538_RS11960, WP_000158102.1, SEEN538_RS05385

Subsystem: Butanoate metabolism